One subsystem of Generated by homology with MetaCyc database (JunGeng/Microbiota-D3), a genome-scale metabolic model of Acidaminococcus intestini: 7 reactions and 9 genes.

reaction | equation | compartment | EC | gene rule | PMID
butyrate kinase | ATP + butanoate <-> ADP + butanoyl phosphate | system | 2.7.2.7 | buk [WP_009015287.1] | -
phosphotransbutyrylase | butanoyl-CoA + phosphate <-> butanoyl phosphate + CoA | system | 2.3.1.19 | WP_014128439.1 | -
butyryl-CoA dehydrogenase;butanoyl-CoA dehydrogenase | butanoyl-CoA + ETF-Oxidized + H+ <-> crotonyl-CoA + ETF-Reduced | system | 1.3.8.1 | NQ562_RS02325 [WP_009014884.1] or NQ562_RS02255 [WP_009014896.1] or NQ562_RS03540 [WP_009016122.1] | 13130521, 13319294, 13130522, 7601336
crotonyl-CoA hydratase;(S)-3-hydroxybutanoyl-CoA hydratase;crotonase;(S)-3-hydroxybutanoyl-CoA hydro-lyase (crotonoyl-CoA-forming);3-hydroxybutyryl-CoA dehydratase | (S)-3-hydroxybutanoyl-CoA <-> crotonyl-CoA + H2O | system | 4.2.1.150 | NQ562_RS03550 [WP_009016124.1] | -
pyruvate synthase;pyruvate:ferredoxin oxidoreductase;pyruvate ferredoxin oxidoreductase;pyruvate-ferredoxin oxidoreductase | CoA + 2 Oxidized-ferredoxins + pyruvate <-> acetyl-CoA + CO2 + H+ + 2 Reduced-ferredoxins | system | 1.2.7.1 | nifJ [WP_009015122.1] or nifJ [WP_009015292.1] or nifJ [WP_009015345.1] or nifJ [WP_016459405.1] | -
acetyl-CoA C-acetyltransferase;acetoacetyl-CoA thiolase;acetyl-CoA acetyltransferase;acetoacetyl-CoA beta-ketothiolase | 2 acetyl-CoA <-> acetoacetyl-CoA + CoA | system | 2.3.1.9 | NQ562_RS03535 [WP_009016121.1] | -
(S)-3-hydroxybutyryl-CoA dehydrogenase;hydroxybutyryl-coA dehydrogenase;(S)-3-hydroxybutanoyl-CoA dehydrogeanse | NAD+ + (S)-3-hydroxybutanoyl-CoA <-> acetoacetyl-CoA + NADH + H+ | system | 1.1.1.35 | NQ562_RS03545 [WP_009016123.1] | -

Subsystem: pyruvate fermentation to butanoate